One subsystem of AGORA2 Brachyspira pilosicoli 95 1000, a genome-scale metabolic model of Brachyspira pilosicoli 95 1000, version 2.01: 106 reactions and 14 genes.

reaction | equation | compartment | EC | gene rule | PMID
3-oxoacyl-[acyl-carrier-protein] synthase (n-C10:0) | H+ + Malonyl-[acyl-carrier protein] + Octanoyl-ACP (n-C8:0ACP) => 3-Oxodecanoyl-[acyl-carrier protein] + acyl carrier protein + CO2 | cytosol | 2.3.1.41 | fabF [BP951000_RS02620] and (BP951000_RS07635 or BP951000_RS06540 or BP951000_RS09610) | -
3-oxoacyl-[acyl-carrier-protein] reductase (n-C10:0) | 3-Oxodecanoyl-[acyl-carrier protein] + H+ + NADPH <=> (R)-3-Hydroxydecanoyl-[acyl-carrier protein] + NADP+ | cytosol | 1.1.1.100 | fabG [BP951000_RS03135] or hdhA [BP951000_RS09670] or fabG [BP951000_RS02630] or BP951000_RS05645 or BP951000_RS11460 or BP951000_RS00260 | -
acyl-[acyl-carrier-protein] synthetase  (n-C12:0) | acyl carrier protein + ATP + laurate => AMP + Dodecanoyl-ACP (n-C12:0ACP) + Diphosphate | cytosol | 6.2.1.20 | - | -
3-oxoacyl-[acyl-carrier-protein] synthase (n-C14:0) | Dodecanoyl-ACP (n-C12:0ACP) + H+ + Malonyl-[acyl-carrier protein] => 3-Oxotetradecanoyl-[acyl-carrier protein] + acyl carrier protein + CO2 | cytosol | 2.3.1.41 | fabF [BP951000_RS02620] and (BP951000_RS09610 or BP951000_RS06540 or BP951000_RS07635) | -
3-oxoacyl-[acyl-carrier-protein] reductase (n-C14:0) | 3-Oxotetradecanoyl-[acyl-carrier protein] + H+ + NADPH <=> (R)-3-Hydroxytetradecanoyl-[acyl-carrier protein] + NADP+ | cytosol | 1.1.1.100 | BP951000_RS11460 or BP951000_RS00260 or fabG [BP951000_RS03135] or hdhA [BP951000_RS09670] or fabG [BP951000_RS02630] or BP951000_RS05645 | -
10-methyl-undecanoyl-ACPmalonyl-[acyl-carrier-protein] C-acyltransferase (decarboxylating) | 10-methyl-undecanoyl-ACP + H+ + Malonyl-[acyl-carrier protein] => 12-methyl-3-oxo-tridecanoyl-ACP + acyl carrier protein + CO2 | cytosol | 2.3.1.41 | fabF [BP951000_RS02620] and (BP951000_RS07635 or BP951000_RS06540 or BP951000_RS09610) | -
12-methyl-3-oxo-tridecanoyl-ACPNADP+ oxidoreductase | 12-methyl-3-oxo-tridecanoyl-ACP + H+ + NADPH <=> 12-methyl-3-hydroxy-tridecanoyl-ACP + NADP+ | cytosol | 1.1.1.100 | BP951000_RS00260 or BP951000_RS11460 or BP951000_RS05645 or fabG [BP951000_RS02630] or fabG [BP951000_RS03135] or hdhA [BP951000_RS09670] | -
3-oxoacyl-[acyl-carrier-protein] synthase (n-C12:0) | Decanoyl-ACP (n-C10:0ACP) + H+ + Malonyl-[acyl-carrier protein] => 3-Oxododecanoyl-[acyl-carrier protein] + acyl carrier protein + CO2 | cytosol | 2.3.1.41 | fabF [BP951000_RS02620] and (BP951000_RS06540 or BP951000_RS07635 or BP951000_RS09610) | -
3-oxoacyl-[acyl-carrier-protein] reductase (n-C12:0) | 3-Oxododecanoyl-[acyl-carrier protein] + H+ + NADPH <=> (R)-3-Hydroxydodecanoyl-[acyl-carrier protein] + NADP+ | cytosol | 1.1.1.100 | BP951000_RS05645 or fabG [BP951000_RS02630] or fabG [BP951000_RS03135] or hdhA [BP951000_RS09670] or BP951000_RS00260 or BP951000_RS11460 | -
12-methyl-tridecanoyl-ACPmalonyl-[acyl-carrier-protein] C-acyltransferase (decarboxylating) | 12-methyl-tridecanoyl-ACP + H+ + Malonyl-[acyl-carrier protein] => 14-methyl-3-oxo-pentadecanoyl-ACP + acyl carrier protein + CO2 | cytosol | 2.3.1.41 | fabF [BP951000_RS02620] and (BP951000_RS09610 or BP951000_RS07635 or BP951000_RS06540) | -
14-methyl-3-oxo-pentadecanoyl-ACPNADP+ oxidoreductase | 14-methyl-3-oxo-pentadecanoyl-ACP + H+ + NADPH <=> 14-methyl-3-hydroxy-pentadecanoyl-ACP + NADP+ | cytosol | 1.1.1.100 | BP951000_RS11460 or BP951000_RS00260 or hdhA [BP951000_RS09670] or fabG [BP951000_RS03135] or BP951000_RS05645 or fabG [BP951000_RS02630] | -
3-oxoacyl-[acyl-carrier-protein] synthase (n-C16:0) | H+ + Malonyl-[acyl-carrier protein] + Myristoyl-ACP (n-C14:0ACP) => 3-Oxohexadecanoyl-[acyl-carrier protein] + acyl carrier protein + CO2 | cytosol | 2.3.1.41 | (BP951000_RS07635 or BP951000_RS06540 or BP951000_RS09610) and fabF [BP951000_RS02620] | -
3-oxoacyl-[acyl-carrier-protein] reductase (n-C16:0) | 3-Oxohexadecanoyl-[acyl-carrier protein] + H+ + NADPH <=> R-3-hydroxypalmitoyl-[acyl-carrier protein] + NADP+ | cytosol | 1.1.1.100 | fabG [BP951000_RS02630] or BP951000_RS05645 or hdhA [BP951000_RS09670] or fabG [BP951000_RS03135] or BP951000_RS00260 or BP951000_RS11460 | -
3-oxoacyl-[acyl-carrier-protein] synthase (n-C18:0) | H+ + Malonyl-[acyl-carrier protein] + Palmitoyl-ACP (n-C16:0ACP) => 3-Oxooctadecanoyl-[acyl-carrier protein] + acyl carrier protein + CO2 | cytosol | 2.3.1.41 | (BP951000_RS07635 or BP951000_RS06540 or BP951000_RS09610) and fabF [BP951000_RS02620] | -
3-oxoacyl-[acyl-carrier-protein] reductase (n-C18:0) | 3-Oxooctadecanoyl-[acyl-carrier protein] + H+ + NADPH <=> (R)-3-Hydroxyoctadecanoyl-[acyl-carrier protein] + NADP+ | cytosol | 1.1.1.100 | BP951000_RS11460 or BP951000_RS00260 or hdhA [BP951000_RS09670] or fabG [BP951000_RS03135] or fabG [BP951000_RS02630] or BP951000_RS05645 | -
2-methylpropionyl-ACPmalonyl-[acyl-carrier-protein] C-acyltransferase (decarboxylating) | 2-methylpropionyl-ACP,isobutyryl-ACP + H+ + Malonyl-[acyl-carrier protein] => 4-methyl-3-oxo-pentanoyl-ACP + acyl carrier protein + CO2 | cytosol | 2.3.1.41 | fabF [BP951000_RS02620] and (BP951000_RS09610 or BP951000_RS07635 or BP951000_RS06540) | -
4-methyl-3-oxo-pentanoyl-ACPNADP+ oxidoreductase | 4-methyl-3-oxo-pentanoyl-ACP + H+ + NADPH <=> 4-methyl-3-hydroxy-pentanoyl-ACP + NADP+ | cytosol | 1.1.1.100 | BP951000_RS11460 or BP951000_RS00260 or fabG [BP951000_RS03135] or hdhA [BP951000_RS09670] or fabG [BP951000_RS02630] or BP951000_RS05645 | -
3-methylbutanoyl-ACPmalonyl-[acyl-carrier-protein] C-acyltransferase (decarboxylating) | 3-methylbutanoyl-ACP,isovaleryl-ACP + H+ + Malonyl-[acyl-carrier protein] => 5-methyl-3-oxo-hexanoyl-ACP + acyl carrier protein + CO2 | cytosol | 2.3.1.41 | (BP951000_RS06540 or BP951000_RS07635 or BP951000_RS09610) and fabF [BP951000_RS02620] | -
5-methyl-3-oxo-hexanoyl-ACPNADP+ oxidoreductase | 5-methyl-3-oxo-hexanoyl-ACP + H+ + NADPH <=> 5-methyl-3-hydroxy-hexanoyl-ACP + NADP+ | cytosol | 1.1.1.100 | fabG [BP951000_RS02630] or BP951000_RS05645 or hdhA [BP951000_RS09670] or fabG [BP951000_RS03135] or BP951000_RS00260 or BP951000_RS11460 | -
5-methyl-3-hydroxy-hexanoyl-ACP hydro-lyase | 5-methyl-3-hydroxy-hexanoyl-ACP => 5-methyl-trans-hex-2-enoyl-ACP + H2O | cytosol | 4.2.1.59 | - | -
5mthex2eACP[c][e]:nad[c]P+ oxidoreductase (A-specific) | 5-methyl-trans-hex-2-enoyl-ACP + H+ + NADPH => 5-methyl-hexanoyl-ACP + NADP+ | cytosol | 1.3.1.10 | - | -
5-methyl-hexanoyl-ACPmalonyl-[acyl-carrier-protein] C-acyltransferase (decarboxylating) | 5-methyl-hexanoyl-ACP + H+ + Malonyl-[acyl-carrier protein] => 7-methyl-3-oxo-octanoyl-ACP + acyl carrier protein + CO2 | cytosol | 2.3.1.41 | fabF [BP951000_RS02620] and (BP951000_RS06540 or BP951000_RS07635 or BP951000_RS09610) | -
7-methyl-3-oxo-octanoyl-ACPNADP+ oxidoreductase | 7-methyl-3-oxo-octanoyl-ACP + H+ + NADPH <=> 7-methyl-3-hydroxy-octanoyl-ACP + NADP+ | cytosol | 1.1.1.100 | fabG [BP951000_RS03135] or hdhA [BP951000_RS09670] or BP951000_RS05645 or fabG [BP951000_RS02630] or BP951000_RS11460 or BP951000_RS00260 | -
7-methyl-3-hydroxy-octanoyl-ACP hydro-lyase | 7-methyl-3-hydroxy-octanoyl-ACP => 7-methyl-trans-oct-2-enoyl-ACP + H2O | cytosol | 4.2.1.59 | - | -
7mtoct2eACP[c][e]:nad[c]P+ oxidoreductase (A-specific) | 7-methyl-trans-oct-2-enoyl-ACP + H+ + NADPH => 7-methyl-octanoyl-ACP + NADP+ | cytosol | 1.3.1.10 | - | -
7-methyl-octanoyl-ACPmalonyl-[acyl-carrier-protein] C-acyltransferase (decarboxylating) | 7-methyl-octanoyl-ACP + H+ + Malonyl-[acyl-carrier protein] => 9-methyl-3-oxo-decanoyl-ACP + acyl carrier protein + CO2 | cytosol | 2.3.1.41 | (BP951000_RS07635 or BP951000_RS06540 or BP951000_RS09610) and fabF [BP951000_RS02620] | -
9-methyl-3-oxo-decanoyl-ACPNADP+ oxidoreductase | 9-methyl-3-oxo-decanoyl-ACP + H+ + NADPH <=> 9-methyl-3-hydroxy-decanoyl-ACP + NADP+ | cytosol | 1.1.1.100 | BP951000_RS05645 or fabG [BP951000_RS02630] or hdhA [BP951000_RS09670] or fabG [BP951000_RS03135] or BP951000_RS00260 or BP951000_RS11460 | -
9-methyl-3-hydroxy-decanoyl-ACP hydro-lyase | 9-methyl-3-hydroxy-decanoyl-ACP => 9-methyl-trans-dec-2-enoyl-ACP + H2O | cytosol | 4.2.1.59 | - | -
9mtdec2eACP[c][e]:nad[c]P+ oxidoreductase (A-specific | 9-methyl-trans-dec-2-enoyl-ACP + H+ + NADPH => 9-methyl-decanoyl-ACP + NADP+ | cytosol | 1.3.1.10 | - | -
9-methyl-decanoyl-ACPmalonyl-[acyl-carrier-protein] C-acyltransferase (decarboxylating) | 9-methyl-decanoyl-ACP + H+ + Malonyl-[acyl-carrier protein] => 11-methyl-3-oxo-dodecanoyl-ACP + acyl carrier protein + CO2 | cytosol | 2.3.1.41 | (BP951000_RS06540 or BP951000_RS07635 or BP951000_RS09610) and fabF [BP951000_RS02620] | -
11-methyl-3-oxo-dodecanoyl-ACPNADP+ oxidoreductase | 11-methyl-3-oxo-dodecanoyl-ACP + H+ + NADPH <=> 11-methyl-3-hydroxy-dodecanoyl-ACP + NADP+ | cytosol | 1.1.1.100 | fabG [BP951000_RS02630] or BP951000_RS05645 or fabG [BP951000_RS03135] or hdhA [BP951000_RS09670] or BP951000_RS00260 or BP951000_RS11460 | -
11-methyl-3-hydroxy-dodecanoyl-ACP hydro-lyase | 11-methyl-3-hydroxy-dodecanoyl-ACP => 11-methyl-trans-dodec-2-enoyl-ACP + H2O | cytosol | 4.2.1.59 | - | -
11mtddec2eACP[c][e]:nad[c]P+ oxidoreductase (A-specific) | 11-methyl-trans-dodec-2-enoyl-ACP + H+ + NADPH => 11-methyl-dodecanoyl-ACP + NADP+ | cytosol | 1.3.1.10 | - | -
11-methyl-dodecanoyl-ACPmalonyl-[acyl-carrier-protein] C-acyltransferase (decarboxylating) | 11-methyl-dodecanoyl-ACP + H+ + Malonyl-[acyl-carrier protein] => 13-methyl-3-oxo-tetra-decanoyl-ACP + acyl carrier protein + CO2 | cytosol | 2.3.1.41 | (BP951000_RS09610 or BP951000_RS07635 or BP951000_RS06540) and fabF [BP951000_RS02620] | -
13-methyl-3-oxo-tetra-decanoyl-ACPNADP+ oxidoreductase | 13-methyl-3-oxo-tetra-decanoyl-ACP + H+ + NADPH <=> 13-methyl-3-hydroxy-tetra-decanoyl-ACP + NADP+ | cytosol | 1.1.1.100 | BP951000_RS00260 or BP951000_RS11460 or fabG [BP951000_RS02630] or BP951000_RS05645 or hdhA [BP951000_RS09670] or fabG [BP951000_RS03135] | -
13-methyl-3-hydroxy-tetra-decanoyl-ACP hydro-lyase | 13-methyl-3-hydroxy-tetra-decanoyl-ACP => 13-methyl-trans-tetra-dec-2-enoyl-ACP + H2O | cytosol | 4.2.1.59 | - | -
13mtmrs2eACP[c][e]:nad[c]P+ oxidoreductase (A-specific) | 13-methyl-trans-tetra-dec-2-enoyl-ACP + H+ + NADPH => 13-methyl-tetra-decanoyl-ACP + NADP+ | cytosol | 1.3.1.10 | - | -
13-methyl-tetra-decanoyl-ACPmalonyl-[acyl-carrier-protein] C-acyltransferase (decarboxylating) | 13-methyl-tetra-decanoyl-ACP + H+ + Malonyl-[acyl-carrier protein] => 15-methyl-3-oxo-hexa-decanoyl-ACP + acyl carrier protein + CO2 | cytosol | 2.3.1.41 | (BP951000_RS06540 or BP951000_RS07635 or BP951000_RS09610) and fabF [BP951000_RS02620] | -
15-methyl-3-oxo-hexa-decanoyl-ACPNADP+ oxidoreductase | 15-methyl-3-oxo-hexa-decanoyl-ACP + H+ + NADPH <=> 15-methyl-3-hydroxy-hexa-decanoyl-ACP + NADP+ | cytosol | 1.1.1.100 | fabG [BP951000_RS03135] or hdhA [BP951000_RS09670] or fabG [BP951000_RS02630] or BP951000_RS05645 or BP951000_RS11460 or BP951000_RS00260 | -
15-methyl-3-hydroxy-hexa-decanoyl-ACP hydro-lyase | 15-methyl-3-hydroxy-hexa-decanoyl-ACP => 15-methyl-trans-hexa-dec-2-enoyl-ACP + H2O | cytosol | 4.2.1.59 | - | -
15mtpalm2eACP[c][e]:nad[c]P+ oxidoreductase (A-specific) | 15-methyl-trans-hexa-dec-2-enoyl-ACP + H+ + NADPH => 15-methyl-hexa-decanoyl-ACP + NADP+ | cytosol | 1.3.1.10 | - | -
4-methyl-3-oxo-hexanoyl-ACPmalonyl-[acyl-carrier-protein] C-acyltransferase (decarboxylating) | 2-methylbutanoyl-ACP,2-methylbutyryl-ACP + H+ + Malonyl-[acyl-carrier protein] => 4-methyl-3-oxo-hexanoyl-ACP + acyl carrier protein + CO2 | cytosol | 2.3.1.41 | fabF [BP951000_RS02620] and (BP951000_RS09610 or BP951000_RS07635 or BP951000_RS06540) | -
4-methyl-3-oxo-hexanoyl-ACPNADP+ oxidoreductase | 4-methyl-3-oxo-hexanoyl-ACP + H+ + NADPH <=> 4-methyl-3-hydroxy-hexanoyl-ACP + NADP+ | cytosol | 1.1.1.100 | BP951000_RS00260 or BP951000_RS11460 or fabG [BP951000_RS02630] or BP951000_RS05645 or hdhA [BP951000_RS09670] or fabG [BP951000_RS03135] | -
4-methyl-3-hydroxy-hexanoyl-ACP hydro-lyase | 4-methyl-3-hydroxy-hexanoyl-ACP => 4-methyl-trans-hex-2-enoyl-ACP + H2O | cytosol | 4.2.1.59 | - | -
4mthex2eACP[c][e]:nad[c]P+ oxidoreductase (A-specific) | 4-methyl-trans-hex-2-enoyl-ACP + H+ + NADPH => 4-methyl-hexanoyl-ACP + NADP+ | cytosol | 1.3.1.10 | - | -
4-methyl-hexanoyl-ACPmalonyl-[acyl-carrier-protein] C-acyltransferase (decarboxylating) | 4-methyl-hexanoyl-ACP + H+ + Malonyl-[acyl-carrier protein] => 6-methyl-3-oxo-octanoyl-ACP + acyl carrier protein + CO2 | cytosol | 2.3.1.41 | (BP951000_RS06540 or BP951000_RS07635 or BP951000_RS09610) and fabF [BP951000_RS02620] | -
6-methyl-3-oxo-octanoyl-ACPNADP+ oxidoreductase | 6-methyl-3-oxo-octanoyl-ACP + H+ + NADPH <=> 6-methyl-3-hydroxy-octanoyl-ACP + NADP+ | cytosol | 1.1.1.100 | fabG [BP951000_RS03135] or hdhA [BP951000_RS09670] or fabG [BP951000_RS02630] or BP951000_RS05645 or BP951000_RS11460 or BP951000_RS00260 | -
6-methyl-3-hydroxy-octanoyl-ACP hydro-lyase | 6-methyl-3-hydroxy-octanoyl-ACP => 6-methyl-trans-oct-2-enoyl-ACP + H2O | cytosol | 4.2.1.59 | - | -
6mtoct2eACP[c][e]:nad[c]P+ oxidoreductase (A-specific) | 6-methyl-trans-oct-2-enoyl-ACP + H+ + NADPH => 6-methyl-octanoyl-ACP + NADP+ | cytosol | 1.3.1.10 | - | -
6-methyl-octanoyl-ACPmalonyl-[acyl-carrier-protein] C-acyltransferase (decarboxylating) | 6-methyl-octanoyl-ACP + H+ + Malonyl-[acyl-carrier protein] => 8-methyl-3-oxo-decanoyl-ACP + acyl carrier protein + CO2 | cytosol | 2.3.1.41 | fabF [BP951000_RS02620] and (BP951000_RS09610 or BP951000_RS07635 or BP951000_RS06540) | -
8-methyl-3-oxo-decanoyl-ACPNADP+ oxidoreductase | 8-methyl-3-oxo-decanoyl-ACP + H+ + NADPH <=> 8-methyl-3-hydroxy-decanoyl-ACP + NADP+ | cytosol | 1.1.1.100 | hdhA [BP951000_RS09670] or fabG [BP951000_RS03135] or BP951000_RS05645 or fabG [BP951000_RS02630] or BP951000_RS11460 or BP951000_RS00260 | -
8-methyl-3-hydroxy-decanoyl-ACP hydro-lyase | 8-methyl-3-hydroxy-decanoyl-ACP => 8-methyl-trans-dec-2-enoyl-ACP + H2O | cytosol | 4.2.1.59 | - | -
8mtdec2eACP[c][e]:nad[c]P+ oxidoreductase (A-specific) | 8-methyl-trans-dec-2-enoyl-ACP + H+ + NADPH => 8-methyl-decanoyl-ACP + NADP+ | cytosol | 1.3.1.10 | - | -
8-methyl-decanoyl-ACPmalonyl-[acyl-carrier-protein] C-acyltransferase (decarboxylating) | 8-methyl-decanoyl-ACP + H+ + Malonyl-[acyl-carrier protein] => 10-methyl-3-oxo-dodecanoyl-ACP + acyl carrier protein + CO2 | cytosol | 2.3.1.41 | fabF [BP951000_RS02620] and (BP951000_RS09610 or BP951000_RS07635 or BP951000_RS06540) | -
10-methyl-3-oxo-dodecanoyl-ACPNADP+ oxidoreductase | 10-methyl-3-oxo-dodecanoyl-ACP + H+ + NADPH <=> 10-methyl-3-hydroxy-dodecanoyl-ACP + NADP+ | cytosol | 1.1.1.100 | fabG [BP951000_RS03135] or hdhA [BP951000_RS09670] or fabG [BP951000_RS02630] or BP951000_RS05645 or BP951000_RS11460 or BP951000_RS00260 | -
10-methyl-3-hydroxy-dodecanoyl-ACP hydro-lyase | 10-methyl-3-hydroxy-dodecanoyl-ACP => 10-methyl-trans-dodec-2-enoyl-ACP + H2O | cytosol | 4.2.1.59 | - | -
10mtddec2eACP[c][e]:nad[c]P+ oxidoreductase (A-specific) | 10-methyl-trans-dodec-2-enoyl-ACP + H+ + NADPH => 10-methyl-dodecanoyl-ACP + NADP+ | cytosol | 1.3.1.10 | - | -
10-methyl-dodecanoyl-ACPmalonyl-[acyl-carrier-protein] C-acyltransferase (decarboxylating) | 10-methyl-dodecanoyl-ACP + H+ + Malonyl-[acyl-carrier protein] => 12-methyl-3-oxo-tetra-decanoyl-ACP + acyl carrier protein + CO2 | cytosol | 2.3.1.41 | fabF [BP951000_RS02620] and (BP951000_RS09610 or BP951000_RS07635 or BP951000_RS06540) | -
12-methyl-3-oxo-tetra-decanoyl-ACPNADP+ oxidoreductase | 12-methyl-3-oxo-tetra-decanoyl-ACP + H+ + NADPH <=> 12-methyl-3-hydroxy-tetra-decanoyl-ACP + NADP+ | cytosol | 1.1.1.100 | BP951000_RS11460 or BP951000_RS00260 or fabG [BP951000_RS03135] or hdhA [BP951000_RS09670] or fabG [BP951000_RS02630] or BP951000_RS05645 | -
12-methyl-3-hydroxy-tetra-decanoyl-ACP hydro-lyase | 12-methyl-3-hydroxy-tetra-decanoyl-ACP => 12-methyl-trans-tetra-dec-2-enoyl-ACP + H2O | cytosol | 4.2.1.59 | - | -
12mtmrs2eACP[c][e]:nad[c]P+ oxidoreductase (A-specific) | 12-methyl-trans-tetra-dec-2-enoyl-ACP + H+ + NADPH => 12-methyl-tetra-decanoyl-ACP + NADP+ | cytosol | 1.3.1.10 | - | -
12-methyl-tetra-decanoyl-ACPmalonyl-[acyl-carrier-protein] C-acyltransferase (decarboxylating) | 12-methyl-tetra-decanoyl-ACP + H+ + Malonyl-[acyl-carrier protein] => 14-methyl-3-oxo-hexa-decanoyl-ACP + acyl carrier protein + CO2 | cytosol | 2.3.1.41 | fabF [BP951000_RS02620] and (BP951000_RS07635 or BP951000_RS06540 or BP951000_RS09610) | -
14-methyl-3-oxo-hexa-decanoyl-ACPNADP+ oxidoreductase | 14-methyl-3-oxo-hexa-decanoyl-ACP + H+ + NADPH <=> 14-methyl-3-hydroxy-hexa-decanoyl-ACP + NADP+ | cytosol | 1.1.1.100 | BP951000_RS00260 or BP951000_RS11460 or fabG [BP951000_RS02630] or BP951000_RS05645 or fabG [BP951000_RS03135] or hdhA [BP951000_RS09670] | -
14-methyl-3-hydroxy-hexa-decanoyl-ACP hydro-lyase | 14-methyl-3-hydroxy-hexa-decanoyl-ACP => 14-methyl-trans-hexa-dec-2-enoyl-ACP + H2O | cytosol | 4.2.1.59 | - | -
14mtpalm2eACP[c][e]:nad[c]P+ oxidoreductase (A-specific) | 14-methyl-trans-hexa-dec-2-enoyl-ACP + H+ + NADPH => 14-methyl-hexa-decanoyl-ACP + NADP+ | cytosol | 1.3.1.10 | - | -
4-methyl-pentanoyl-ACPmalonyl-[acyl-carrier-protein] C-acyltransferase (decarboxylating) | 4-methyl-pentanoyl-ACP + H+ + Malonyl-[acyl-carrier protein] => 6-methyl-3-oxo-heptanoyl-ACP + acyl carrier protein + CO2 | cytosol | 2.3.1.41 | (BP951000_RS07635 or BP951000_RS06540 or BP951000_RS09610) and fabF [BP951000_RS02620] | -
6-methyl-3-oxo-heptanoyl-ACPNADP+ oxidoreductase | 6-methyl-3-oxo-heptanoyl-ACP + H+ + NADPH <=> 6-methyl-3-hydroxy-heptanoyl-ACP + NADP+ | cytosol | 1.1.1.100 | hdhA [BP951000_RS09670] or fabG [BP951000_RS03135] or BP951000_RS05645 or fabG [BP951000_RS02630] or BP951000_RS11460 or BP951000_RS00260 | -
3-oxoacyl-[acyl-carrier-protein] synthase (n-C6:0) | Butyryl-ACP (n-C4:0ACP) + H+ + Malonyl-[acyl-carrier protein] => 3-Oxohexanoyl-[acyl-carrier protein] + acyl carrier protein + CO2 | cytosol | 2.3.1.41 | fabF [BP951000_RS02620] and (BP951000_RS09610 or BP951000_RS06540 or BP951000_RS07635) | -
3-oxoacyl-[acyl-carrier-protein] reductase (n-C6:0) | 3-Oxohexanoyl-[acyl-carrier protein] + H+ + NADPH <=> (R)-3-Hydroxyhexanoyl-[acyl-carrier protein] + NADP+ | cytosol | 1.1.1.100 | fabG [BP951000_RS03135] or hdhA [BP951000_RS09670] or BP951000_RS05645 or fabG [BP951000_RS02630] or BP951000_RS11460 or BP951000_RS00260 | -
6-methyl-heptanoyl-ACPmalonyl-[acyl-carrier-protein] C-acyltransferase (decarboxylating) | 6-methyl-heptanoyl-ACP + H+ + Malonyl-[acyl-carrier protein] => 8-methyl-3-oxo-nonanoyl-ACP + acyl carrier protein + CO2 | cytosol | 2.3.1.41 | (BP951000_RS06540 or BP951000_RS07635 or BP951000_RS09610) and fabF [BP951000_RS02620] | -
8-methyl-3-oxo-nonanoyl-ACPNADP+ oxidoreductase | 8-methyl-3-oxo-nonanoyl-ACP + H+ + NADPH <=> 8-methyl-3-hydroxy-nonanoyl-ACP + NADP+ | cytosol | 1.1.1.100 | fabG [BP951000_RS02630] or BP951000_RS05645 or hdhA [BP951000_RS09670] or fabG [BP951000_RS03135] or BP951000_RS00260 or BP951000_RS11460 | -
3-oxoacyl-[acyl-carrier-protein] synthase (n-C8:0) | H+ + Hexanoyl-ACP (n-C6:0ACP) + Malonyl-[acyl-carrier protein] => 3-Oxooctanoyl-[acyl-carrier protein] + acyl carrier protein + CO2 | cytosol | 2.3.1.41 | (BP951000_RS09610 or BP951000_RS07635 or BP951000_RS06540) and fabF [BP951000_RS02620] | -
3-oxoacyl-[acyl-carrier-protein] reductase (n-C8:0) | 3-Oxooctanoyl-[acyl-carrier protein] + H+ + NADPH <=> (R)-3-Hydroxyoctanoyl-[acyl-carrier protein] + NADP+ | cytosol | 1.1.1.100 | BP951000_RS00260 or BP951000_RS11460 or BP951000_RS05645 or fabG [BP951000_RS02630] or fabG [BP951000_RS03135] or hdhA [BP951000_RS09670] | -
8-methyl-nonanoyl-ACPmalonyl-[acyl-carrier-protein] C-acyltransferase (decarboxylating) | 8-methyl-nonanoyl-ACP + H+ + Malonyl-[acyl-carrier protein] => 10-methyl-3-oxo-undecanoyl-ACP + acyl carrier protein + CO2 | cytosol | 2.3.1.41 | fabF [BP951000_RS02620] and (BP951000_RS06540 or BP951000_RS07635 or BP951000_RS09610) | -
10-methyl-3-oxo-undecanoyl-ACPNADP+ oxidoreductase | 10-methyl-3-oxo-undecanoyl-ACP + H+ + NADPH <=> 10-methyl-3-hydroxy-undecanoyl-ACP + NADP+ | cytosol | 1.1.1.100 | fabG [BP951000_RS03135] or hdhA [BP951000_RS09670] or BP951000_RS05645 or fabG [BP951000_RS02630] or BP951000_RS11460 or BP951000_RS00260 | -
3-hydroxyacyl-CoA dehydratase (3-hydroxyisobutyryl-CoA) | 2-Methylprop-2-enoyl-CoA + H2O => (S)-3-Hydroxyisobutyryl-CoA | cytosol | 4.2.1.17 | BP951000_RS03470 [WP_013243661.1] | -
3-hydroxyacyl-CoA ((R)-3-hydroxybutanoyl-CoA) | (R)-3-hydroxybutanoyl-CoA(4-) <=> crotonoyl-CoA(4-) + H2O | cytosol | 4.2.1.55 | BP951000_RS03470 | -
3-hydroxyacyl-CoA dehydratase (3-hydroxybutanoyl-CoA) | (S)-3-hydroxybutanoyl-CoA(4-) <=> crotonoyl-CoA(4-) + H2O | cytosol | 4.2.1.17 | BP951000_RS03470 [WP_013243661.1] | -
2-Methylprop-2-enoyl-CoA (2-Methylbut-2-enoyl-CoA) | 2-methylcrotonoyl-CoA(4-) + H2O <=> (2S,3S)-3-hydroxy-2-methylbutanoyl-CoA(4-) | cytosol | 4.2.1.17 | BP951000_RS03470 [WP_013243661.1] | -
3-hydroxyacyl-CoA dehydrogenase (2-Methylacetoacetyl-CoA) | (2S,3S)-3-hydroxy-2-methylbutanoyl-CoA(4-) + NAD+ <=> 2-methylacetoacetyl-CoA(4-) + H+ + NADH | cytosol | 1.1.1.35 | (BP951000_RS03465 and unknown gene) or BP951000_RS03465 | -
Fatty-Acid- Coenzyme A Ligase (Tetradecanoate) | ATP + CoA + tetradecanoate (n-C14:0) => AMP + Diphosphate + Tetradecanoyl-CoA (n-C14:0CoA) | cytosol | 6.2.1.3 | BP951000_RS04340 or BP951000_RS10105 or BP951000_RS03145 | -
C160 Fatty Acid Activation | ATP + CoA + Hexadecanoate (n-C16:0) => AMP + Palmitoyl-CoA (n-C16:0CoA) + Diphosphate | cytosol | 6.2.1.3 | BP951000_RS04340 or BP951000_RS10105 or BP951000_RS03145 | -
Fatty-Acid- Coenzyme A Ligase (Hexadecenoate) | ATP + CoA + Hexadecenoate (n-C16:1) <=> AMP + Hexadecenoyl-CoA (n-C16:1CoA) + Diphosphate | cytosol | - | BP951000_RS03145 or BP951000_RS04340 or BP951000_RS10105 | -
C180 Fatty Acid Activation | ATP + CoA + octadecanoate (n-C18:0) => AMP + Diphosphate + Stearoyl-CoA (n-C18:0CoA) | cytosol | 6.2.1.3 | BP951000_RS04340 or BP951000_RS10105 or BP951000_RS03145 | -
C181 Fatty Acid Activation | ATP + CoA + octadecenoate (n-C18:1) => AMP + Octadecenoyl-CoA (n-C18:1CoA) + Diphosphate | cytosol | 6.2.1.3 | BP951000_RS04340 or BP951000_RS10105 or BP951000_RS03145 | -
fatty-acid--CoA ligase (ANTEISO15) | ATP + CoA + Fatty acid (Anteiso-C15:0) <=> fa4coa,Anteiso-C15:0 CoA Anteisopentadecanoyl-CoA + AMP + Diphosphate | cytosol | 6.2.1.3 | BP951000_RS10105 or BP951000_RS04340 or BP951000_RS03145 | -
fatty-acid--CoA ligase (ANTEISO17) | ATP + CoA + Fatty acid (Anteiso-C17:0) <=> fa12coa,Anteiso-C17:0 CoA Anteisoheptadecanoyl-CoA + AMP + Diphosphate | cytosol | 6.2.1.3 | BP951000_RS03145 or BP951000_RS04340 or BP951000_RS10105 | -
fatty-acid--CoA ligase (ISO14) | ATP + CoA + Fatty acid (Iso-C14:0) <=> AMP + fa1coa,Iso-C14:0 CoA Isotetradecanoyl-CoA + Diphosphate | cytosol | 6.2.1.3 | BP951000_RS03145 or BP951000_RS04340 or BP951000_RS10105 | -
fatty-acid--CoA ligase (ISO15) | ATP + CoA + Fatty acid (Iso-C15:0) <=> AMP + fa3coa,Iso-C15:0 CoA Isopentadecanoyl-CoA + Diphosphate | cytosol | 6.2.1.3 | BP951000_RS10105 or BP951000_RS04340 or BP951000_RS03145 | -
fatty-acid--CoA ligase (ISO16) | ATP + CoA + Fatty acid (iso-C16:0) <=> AMP + fa6coa,Iso-C16:0 CoA Isohexadecanoyl-CoA + Diphosphate | cytosol | 6.2.1.3 | BP951000_RS03145 or BP951000_RS04340 or BP951000_RS10105 | -
fatty-acid--CoA ligase (ISO17) | ATP + CoA + Fatty acid (Iso-C17:0) <=> AMP + fa11coa, Iso-C17:0 CoA Isoheptadecanoyl-CoA + Diphosphate | cytosol | 6.2.1.3 | BP951000_RS03145 or BP951000_RS04340 or BP951000_RS10105 | -
3-hydroxyacyl-CoA dehydrogenase (acetoacetyl-CoA) | Acetoacetyl-CoA + H+ + NADH <=> (S)-3-hydroxybutanoyl-CoA(4-) + NAD+ | cytosol | 1.1.1.35 | (unknown gene and BP951000_RS03465) or BP951000_RS03465 | -
3-hydroxyacyl-CoA dehydrogenase (3-oxohexanoyl-CoA) | 3-Oxohexanoyl-CoA + H+ + NADH <=> (S)-3-Hydroxyhexanoyl-CoA + NAD+ | cytosol | 1.1.1.35 | (unknown gene and BP951000_RS03465) or BP951000_RS03465 | -
3-hydroxyacyl-CoA dehydrogenase (3-oxooctanoyl-CoA) | 3-Oxooctanoyl-CoA + H+ + NADH <=> (S)-3-Hydroxyoctanoyl-CoA + NAD+ | cytosol | 1.1.1.35 | (unknown gene and BP951000_RS03465) or BP951000_RS03465 | -
3-hydroxyacyl-CoA dehydratase (3-hydroxyoctanoyl-CoA) | (S)-3-Hydroxyoctanoyl-CoA <=> H2O + trans-Oct-2-enoyl-CoA | cytosol | 4.2.1.17 | BP951000_RS03470 [WP_013243661.1] | -
3-hydroxyacyl-CoA dehydrogenase (3-oxodecanoyl-CoA) | 3-Oxodecanoyl-CoA + H+ + NADH <=> (S)-3-Hydroxydecanoyl-CoA + NAD+ | cytosol | 1.1.1.35 | (BP951000_RS03465 and unknown gene) or BP951000_RS03465 | -
3-hydroxyacyl-CoA dehydratase (3-hydroxydecanoyl-CoA) | (S)-3-Hydroxydecanoyl-CoA <=> trans-Dec-2-enoyl-CoA + H2O | cytosol | 4.2.1.17 | BP951000_RS03470 [WP_013243661.1] | -
3-hydroxyacyl-CoA dehydrogenase (3-oxododecanoyl-CoA) | 3-Oxododecanoyl-CoA + H+ + NADH <=> (S)-3-Hydroxydodecanoyl-CoA + NAD+ | cytosol | 1.1.1.35 | (unknown gene and BP951000_RS03465) or BP951000_RS03465 | -
3-hydroxyacyl-CoA dehydratase (3-hydroxydodecanoyl-CoA) | (S)-3-Hydroxydodecanoyl-CoA <=> trans-Dodec-2-enoyl-CoA + H2O | cytosol | 4.2.1.17 | BP951000_RS03470 [WP_013243661.1] | -
3-hydroxyacyl-CoA dehydrogenase (3-oxotetradecanoyl-CoA) | 3-Oxotetradecanoyl-CoA + H+ + NADH <=> (S)-3-Hydroxytetradecanoyl-CoA + NAD+ | cytosol | 1.1.1.35 | (unknown gene and BP951000_RS03465) or BP951000_RS03465 | -
3-hydroxyacyl-CoA dehydratase (3-hydroxytetradecanoyl-CoA) | (S)-3-Hydroxytetradecanoyl-CoA <=> H2O + trans-Tetradec-2-enoyl-CoA | cytosol | 4.2.1.17 | BP951000_RS03470 [WP_013243661.1] | -
3-hydroxyacyl-CoA dehydrogenase (3-oxohexadecanoyl-CoA) | 3-oxopalmitoyl-CoA(4-) + H+ + NADH <=> (S)-3-Hydroxyhexadecanoyl-CoA + NAD+ | cytosol | 1.1.1.35 | (unknown gene and BP951000_RS03465) or BP951000_RS03465 | -
3-hydroxyacyl-CoA dehydratase (3-hydroxyhexadecanoyl-CoA) | (S)-3-Hydroxyhexadecanoyl-CoA <=> H2O + trans-Hexadec-2-enoyl-CoA | cytosol | 4.2.1.17 | BP951000_RS03470 [WP_013243661.1] | -
3-hydroxyadipyl-CoA dehydrogenase (NADH) | (3S)-3-Hydroxyadipyl-CoA + NAD+ => H+ + NADH + 3-Oxoadipyl-CoA | cytosol | 1.1.1.35 | (BP951000_RS03465 and unknown gene) or BP951000_RS03465 | -
beta-ketoacyl-ACP synthase | Acetyl-ACP + H+ + Malonyl-[acyl-carrier protein] => acyl carrier protein + Acetoacetyl-ACP + CO2 | cytosol | 2.3.1.41 | (BP951000_RS09610 or BP951000_RS06540 or BP951000_RS07635) and fabF [BP951000_RS02620] | -
3-oxoacyl-[acyl-carrier-protein] reductase (n-C4:0) | Acetoacetyl-ACP + H+ + NADPH <=> (3R)-3-Hydroxyacyl-[acyl-carrier protein] + NADP+ | cytosol | 1.1.1.100 | BP951000_RS00260 or BP951000_RS11460 or fabG [BP951000_RS02630] or BP951000_RS05645 or fabG [BP951000_RS03135] or hdhA [BP951000_RS09670] | -

Genes: fabG, hdhA, BP951000_RS05645, BP951000_RS11460, BP951000_RS00260, fabF, BP951000_RS07635, BP951000_RS06540, BP951000_RS09610, BP951000_RS03470, BP951000_RS04340, BP951000_RS10105, BP951000_RS03145, BP951000_RS03465

Subsystem: Fatty acid synthesis